A KEGG organism pathway
Organism: Microbacterium sp. BDGP8 (Prokaryotes > Bacteria > Actinomycetota > Microbacterium)
The steps and any description are KEGG's general ones. This genome's genes are matched to them by orthology.
Only part of this genome's gene assignments is listed here.

Reactions
Dhurrin => (S)-4-Hydroxymandelonitrile. Dhurrin + H2O <=> (S)-4-Hydroxymandelonitrile + beta-D-Glucose (R10035, EC 3.2.1.21). Catalysed by beta-glucosidase: P6897_01075.
Prunasin => Mandelonitrile. Prunasin + H2O <=> Mandelonitrile + D-Glucose (R02558, EC 3.2.1.21). Catalysed by beta-glucosidase: P6897_01075.
Amygdalin => Prunasin. Prunasin + D-Glucose <=> Amygdalin + H2O (R02985, EC 3.2.1.21). Catalysed by beta-glucosidase: P6897_01075.
Lotaustralin => (2R)-2-Hydroxy-2-methylbutanenitrile. Lotaustralin + H2O <=> (2R)-2-Hydroxy-2-methylbutanenitrile + beta-D-Glucose (R10039, EC 3.2.1.21). Catalysed by beta-glucosidase: P6897_01075.
Linamarin => Acetone cyanohydrin. Linamarin + H2O <=> Acetone cyanohydrin + beta-D-Glucose (R10040, EC 3.2.1.21). Catalysed by beta-glucosidase: P6897_01075.

This pathway is Cyanoamino acid metabolism - Microbacterium sp. BDGP8.
KEGG pathway mibd00460
Class: Metabolism > Metabolism of other amino acids
